De Novo Triacylglycerol Biosynthesis TG(20:3(8Z,11Z,14Z)/20:3(5Z,8Z,11Z)/22:5(4Z,7Z,10Z,13Z,16Z)) (SMP0035117, PW036019)

Organism: Homo sapiens
Category: Metabolite Pathway / Metabolic

Steps:
1. NADH + Dihydroxyacetone phosphate + Hydrogen Ion => NAD + Glycerol 3-phosphate; catalyst: Glycerol-3-phosphate dehydrogenase [NAD(+)], cytoplasmic (GPD1)
2. Dihomo-gamma-Linolenoyl-CoA + Glycerol 3-phosphate => Coenzyme A + LPA(20:3(8Z,11Z,14Z)/0:0); catalyst: Glycerol-3-phosphate acyltransferase 1, mitochondrial (GPAM)
3. Meadoyl-CoA + LPA(20:3(8Z,11Z,14Z)/0:0) => Coenzyme A + PA(20:3(8Z,11Z,14Z)/20:3(5Z,8Z,11Z)); catalyst: 1-acyl-sn-glycerol-3-phosphate acyltransferase alpha (AGPAT1)
4. Water + PA(20:3(8Z,11Z,14Z)/20:3(5Z,8Z,11Z)) => DG(20:3(8Z,11Z,14Z)/20:3(5Z,8Z,11Z)/0:0) + Phosphate; catalyst: Phosphatidate phosphatase LPIN1 (LPIN1)
5. Osbondoyl-CoA + DG(20:3(8Z,11Z,14Z)/20:3(5Z,8Z,11Z)/0:0) => Coenzyme A + TG(20:3(8Z,11Z,14Z)/20:3(5Z,8Z,11Z)/22:5(4Z,7Z,10Z,13Z,16Z)); catalyst: Diacylglycerol O-acyltransferase 1 (DGAT1)

Linked pathways:
Glycolysis via Dihydroxyacetone phosphate

Proteins:
Glycerol-3-phosphate acyltransferase 1, mitochondrial (GPAM, Q9HCL2); Glycerol-3-phosphate dehydrogenase [NAD(+)], cytoplasmic (GPD1, P21695); 1-acyl-sn-glycerol-3-phosphate acyltransferase alpha (AGPAT1, Q99943); Diacylglycerol O-acyltransferase 1 (DGAT1, O75907); Phosphatidate phosphatase LPIN1 (LPIN1, Q14693)

Metabolites:
Coenzyme A; DG(20:3(8Z,11Z,14Z)/20:3(5Z,8Z,11Z)/0:0); Dihomo-gamma-Linolenoyl-CoA; Dihydroxyacetone phosphate; Glycerol 3-phosphate; Hydrogen Ion; LPA(20:3(8Z,11Z,14Z)/0:0); Meadoyl-CoA; NAD; NADH; Osbondoyl-CoA; PA(20:3(8Z,11Z,14Z)/20:3(5Z,8Z,11Z)); Phosphate; TG(20:3(8Z,11Z,14Z)/20:3(5Z,8Z,11Z)/22:5(4Z,7Z,10Z,13Z,16Z)); Water

Summary:
A triglyceride (TG, triacylglycerol, TAG, or triacylglyceride) is an ester derived from glycerol and three fatty acids. Triglycerides are the main constituents of body fat in humans and other animals, as well as vegetable fat. They are also present in the blood to enable the bidirectional transference of adipose fat and blood glucose from the liver, and are a major component of human skin oils. (Wikipedia) De novo biosynthesis of triglycerides is also known as the phosphatidic acid pathway, and it is mainly associated with the liver and adipose tissue. All membrane-localized enzymes are coloured dark green in the image. First, dihydroxyacetone phosphate (or glycerone phosphate) from glycolysis is used by the cytosolic enzyme glycerol-3-phosphate dehydrogenase [NAD(+)] to synthesize sn-glycerol 3-phosphate. Second, the mitochondrial outer membrane enzyme glycerol-3-phosphate acyltransferase esterifies an acyl-group to the sn-1 position of sn-glycerol 3-phosphate to form 1-acyl-sn-glycerol 3-phosphate (lysophosphatidic acid or LPA). The next three steps are localized to the endoplasmic reticulum membrane. The enzyme 1-acyl-sn-glycerol-3-phosphate acyltransferase converts LPA into phosphatidic acid (1,2-diacyl-sn-glycerol 3-phosphate) by esterifying an acyl-group to the sn-2 position of the glycerol backbone. Next, magnesium-dependent phosphatidate phosphatase catalyzes the conversion of phosphatidic acid into diacylglycerol. Last, the enzyme diacylglycerol O-acyltransferase synthesizes triacylglycerol from diacylglycerol and a fatty acyl-CoA.

References:
PMID 18238778, PMID 21873652, PMID 16214399, PMID 8944226, PMID 24549054, PMID 7772607, PMID 14702039, PMID 17974005